# Fatty acid metabolism - Cellulomonas sp. H30R-01
KEGG pathway celh01212
Organism: Cellulomonas sp. H30R-01 (Prokaryotes > Bacteria > Actinomycetota > Cellulomonas)
Projected from a reference pathway through KEGG orthologs, so not all of it need apply to this organism.
Class: Pathway map

beta-Oxidation (module M00087, partly present)
(1) Palmitoyl-CoA => trans-Hexadec-2-enoyl-CoA. Palmitoyl-CoA + FAD <=> trans-Hexadec-2-enoyl-CoA + FADH2 (R01279, EC 1.3.3.6, 1.3.8.7). Catalysed by acyl-CoA oxidase: GXP71_13170; acyl-CoA dehydrogenase: GXP71_02780.
(2) trans-Hexadec-2-enoyl-CoA <=> (S)-3-Hydroxyhexadecanoyl-CoA. Reaction R04738. No gene is listed for this step.
(3) (S)-3-Hydroxyhexadecanoyl-CoA <=> 3-Oxopalmitoyl-CoA. Reaction R04737. No gene is listed for this step.
(4) 3-Oxopalmitoyl-CoA <=> Tetradecanoyl-CoA + Acetyl-CoA. Tetradecanoyl-CoA + Acetyl-CoA <=> CoA + 3-Oxopalmitoyl-CoA (R03991, EC 2.3.1.16). Catalysed by acetyl-CoA acyltransferase: GXP71_07455.
(5) Tetradecanoyl-CoA => trans-Tetradec-2-enoyl-CoA. Tetradecanoyl-CoA + FAD <=> trans-Tetradec-2-enoyl-CoA + FADH2 (R03990, EC 1.3.3.6, 1.3.8.7). Catalysed by acyl-CoA oxidase: GXP71_13170; acyl-CoA dehydrogenase: GXP71_02780.
(6) trans-Tetradec-2-enoyl-CoA <=> (S)-3-Hydroxytetradecanoyl-CoA. Reaction R04740. No gene is listed for this step.
(7) (S)-3-Hydroxytetradecanoyl-CoA <=> 3-Oxotetradecanoyl-CoA. Reaction R04739. No gene is listed for this step.
(8) 3-Oxotetradecanoyl-CoA <=> Lauroyl-CoA + Acetyl-CoA. Lauroyl-CoA + Acetyl-CoA <=> CoA + 3-Oxotetradecanoyl-CoA (R03858, EC 2.3.1.16). Catalysed by acetyl-CoA acyltransferase: GXP71_07455.
(9) Lauroyl-CoA => 2-trans-Dodecenoyl-CoA. Lauroyl-CoA + FAD <=> 2-trans-Dodecenoyl-CoA + FADH2 (R03857, EC 1.3.3.6, 1.3.8.7). Catalysed by acyl-CoA oxidase: GXP71_13170; acyl-CoA dehydrogenase: GXP71_02780.
(10) 2-trans-Dodecenoyl-CoA <=> (S)-3-Hydroxydodecanoyl-CoA. Reaction R04170. No gene is listed for this step.
(11) (S)-3-Hydroxydodecanoyl-CoA <=> 3-Oxododecanoyl-CoA. Reaction R04741. No gene is listed for this step.
(12) 3-Oxododecanoyl-CoA <=> Decanoyl-CoA + Acetyl-CoA. Decanoyl-CoA + Acetyl-CoA <=> CoA + 3-Oxododecanoyl-CoA (R04742, EC 2.3.1.16). Catalysed by acetyl-CoA acyltransferase: GXP71_07455.
(13) Decanoyl-CoA => trans-Dec-2-enoyl-CoA. Decanoyl-CoA + FAD <=> trans-Dec-2-enoyl-CoA + FADH2 (R04754, EC 1.3.3.6, 1.3.8.7). Catalysed by acyl-CoA oxidase: GXP71_13170; acyl-CoA dehydrogenase: GXP71_02780.
(14) trans-Dec-2-enoyl-CoA <=> (S)-Hydroxydecanoyl-CoA. Reaction R04744. No gene is listed for this step.
(15) (S)-Hydroxydecanoyl-CoA <=> 3-Oxodecanoyl-CoA. Reaction R04743. No gene is listed for this step.
(16) 3-Oxodecanoyl-CoA <=> Octanoyl-CoA + Acetyl-CoA. Octanoyl-CoA + Acetyl-CoA <=> CoA + 3-Oxodecanoyl-CoA (R03778, EC 2.3.1.16). Catalysed by acetyl-CoA acyltransferase: GXP71_07455.
(17) Octanoyl-CoA => trans-Oct-2-enoyl-CoA. Octanoyl-CoA + FAD <=> trans-Oct-2-enoyl-CoA + FADH2 (R03777, EC 1.3.3.6, 1.3.8.7). Catalysed by acyl-CoA oxidase: GXP71_13170; acyl-CoA dehydrogenase: GXP71_02780.
(18) trans-Oct-2-enoyl-CoA <=> (S)-3-Hydroxyoctanoyl-CoA. Reaction R04746. No gene is listed for this step.
(19) (S)-3-Hydroxyoctanoyl-CoA <=> 3-Oxooctanoyl-CoA. Reaction R04745. No gene is listed for this step.
(20) 3-Oxooctanoyl-CoA <=> Hexanoyl-CoA + Acetyl-CoA. Hexanoyl-CoA + Acetyl-CoA <=> CoA + 3-Oxooctanoyl-CoA (R04747, EC 2.3.1.16). Catalysed by acetyl-CoA acyltransferase: GXP71_07455.
(21) Hexanoyl-CoA => trans-Hex-2-enoyl-CoA. Hexanoyl-CoA + FAD <=> trans-Hex-2-enoyl-CoA + FADH2 (R04751, EC 1.3.3.6, 1.3.8.7). Catalysed by acyl-CoA oxidase: GXP71_13170; acyl-CoA dehydrogenase: GXP71_02780.
(22) trans-Hex-2-enoyl-CoA <=> (S)-Hydroxyhexanoyl-CoA. Reaction R04749. No gene is listed for this step.
(23) (S)-Hydroxyhexanoyl-CoA <=> 3-Oxohexanoyl-CoA. Reaction R04748. No gene is listed for this step.
(24) 3-Oxohexanoyl-CoA <=> Butanoyl-CoA + Acetyl-CoA. Acetyl-CoA + Butanoyl-CoA <=> CoA + 3-Oxohexanoyl-CoA (R01177, EC 2.3.1.16, 2.3.1.9). Catalysed by acetyl-CoA C-acetyltransferase: GXP71_02810, GXP71_03095, GXP71_13180; acetyl-CoA acyltransferase: GXP71_07455.
(25) Butanoyl-CoA <=> Crotonoyl-CoA. Butanoyl-CoA + FAD <=> FADH2 + Crotonoyl-CoA (R01175, EC 1.3.3.6, 1.3.8.7). Catalysed by acyl-CoA oxidase: GXP71_13170; acyl-CoA dehydrogenase: GXP71_02780.
(26) Crotonoyl-CoA <=> (S)-3-Hydroxybutanoyl-CoA. Reaction R03026. No gene is listed for this step.
(27) (S)-3-Hydroxybutanoyl-CoA <=> Acetoacetyl-CoA. Reaction R01975. No gene is listed for this step.
(28) Acetoacetyl-CoA <=> Acetyl-CoA. 2 Acetyl-CoA <=> CoA + Acetoacetyl-CoA (R00238, EC 2.3.1.16, 2.3.1.9). Catalysed by acetyl-CoA C-acetyltransferase: GXP71_02810, GXP71_03095, GXP71_13180; acetyl-CoA acyltransferase: GXP71_07455.

Fatty acid biosynthesis, initiation (module M00082, partly present)
(1) Acetyl-CoA => Malonyl-CoA. ATP + Acetyl-CoA + HCO3- <=> ADP + Orthophosphate + Malonyl-CoA (R00742, EC 6.4.1.2). Catalysed by acetyl-CoA/propionyl-CoA/long-chain acyl-CoA carboxylase, biotin carboxylase, biotin carboxyl carrier protein: GXP71_01600.
(2) Malonyl-CoA => Malonyl-[acyl-carrier protein]. Malonyl-CoA + Acyl-carrier protein <=> CoA + Malonyl-[acyl-carrier protein] (R01626, EC 2.3.1.39). Catalysed by [acyl-carrier-protein] S-malonyltransferase: GXP71_08240.
(3) From the substrate of step 1: Acetyl-CoA => Acetyl-[acyl-carrier protein]. Reaction R01624. No gene is listed for this step.
(4) Acetyl-[acyl-carrier protein] + Malonyl-[acyl-carrier protein] => Acetoacetyl-[acp]. Acetyl-[acyl-carrier protein] + Malonyl-[acyl-carrier protein] <=> Acetoacetyl-[acp] + CO2 + Acyl-carrier protein (R04355, EC 2.3.1.179). Catalysed by 3-oxoacyl-[acyl-carrier-protein] synthase II: GXP71_08255.
- Alternative to steps 3-4: Acetyl-CoA + Malonyl-[acyl-carrier protein] => Acetoacetyl-[acp]. Acetyl-CoA + Malonyl-[acyl-carrier protein] <=> Acetoacetyl-[acp] + CoA + CO2 (R10707, EC 2.3.1.180). Catalysed by 3-oxoacyl-[acyl-carrier-protein] synthase III: GXP71_08245, GXP71_13315.

Further reactions
- Acetoacetyl-[acp] => (3R)-3-Hydroxybutanoyl-[acyl-carrier protein]. (3R)-3-Hydroxybutanoyl-[acyl-carrier protein] + NADP+ <=> Acetoacetyl-[acp] + NADPH + H+ (R04533, EC 1.1.1.100). Catalysed by 3-oxoacyl-[acyl-carrier protein] reductase: GXP71_01295, GXP71_02820, GXP71_13185, GXP71_14905.
- Butyryl-[acp] + Malonyl-[acyl-carrier protein] => 3-Oxohexanoyl-[acp]. Butyryl-[acp] + Malonyl-[acyl-carrier protein] <=> 3-Oxohexanoyl-[acp] + CO2 + Acyl-carrier protein (R04952, EC 2.3.1.179). Catalysed by 3-oxoacyl-[acyl-carrier-protein] synthase II: GXP71_08255.
- 3-Oxohexanoyl-[acp] => (3R)-3-Hydroxyhexanoyl-[acyl-carrier protein]. (3R)-3-Hydroxyhexanoyl-[acyl-carrier protein] + NADP+ <=> 3-Oxohexanoyl-[acp] + NADPH + H+ (R04953, EC 1.1.1.100). Catalysed by 3-oxoacyl-[acyl-carrier protein] reductase: GXP71_01295, GXP71_02820, GXP71_13185, GXP71_14905.
- Hexanoyl-[acp] + Malonyl-[acyl-carrier protein] => 3-Oxooctanoyl-[acp]. Hexanoyl-[acp] + Malonyl-[acyl-carrier protein] <=> 3-Oxooctanoyl-[acp] + CO2 + Acyl-carrier protein (R04957, EC 2.3.1.179). Catalysed by 3-oxoacyl-[acyl-carrier-protein] synthase II: GXP71_08255.
- 3-Oxooctanoyl-[acp] => (3R)-3-Hydroxyoctanoyl-[acyl-carrier protein]. (3R)-3-Hydroxyoctanoyl-[acyl-carrier protein] + NADP+ <=> 3-Oxooctanoyl-[acp] + NADPH + H+ (R04536, EC 1.1.1.100). Catalysed by 3-oxoacyl-[acyl-carrier protein] reductase: GXP71_01295, GXP71_02820, GXP71_13185, GXP71_14905.
- Octanoyl-[acp] + Malonyl-[acyl-carrier protein] => 3-Oxodecanoyl-[acp]. Octanoyl-[acp] + Malonyl-[acyl-carrier protein] <=> 3-Oxodecanoyl-[acp] + CO2 + Acyl-carrier protein (R04960, EC 2.3.1.179). Catalysed by 3-oxoacyl-[acyl-carrier-protein] synthase II: GXP71_08255.
- 3-Oxodecanoyl-[acp] => (3R)-3-Hydroxydecanoyl-[acyl-carrier protein]. (3R)-3-Hydroxydecanoyl-[acyl-carrier protein] + NADP+ <=> 3-Oxodecanoyl-[acp] + NADPH (R04534, EC 1.1.1.100). Catalysed by 3-oxoacyl-[acyl-carrier protein] reductase: GXP71_01295, GXP71_02820, GXP71_13185, GXP71_14905.
- Decanoyl-[acp] + Malonyl-[acyl-carrier protein] => 3-Oxododecanoyl-[acp]. Decanoyl-[acp] + Malonyl-[acyl-carrier protein] <=> 3-Oxododecanoyl-[acp] + CO2 + Acyl-carrier protein (R04963, EC 2.3.1.179). Catalysed by 3-oxoacyl-[acyl-carrier-protein] synthase II: GXP71_08255.
- 3-Oxododecanoyl-[acp] => (3R)-3-Hydroxydodecanoyl-[acyl-carrier protein]. (3R)-3-Hydroxydodecanoyl-[acyl-carrier protein] + NADP+ <=> 3-Oxododecanoyl-[acp] + NADPH + H+ (R04964, EC 1.1.1.100). Catalysed by 3-oxoacyl-[acyl-carrier protein] reductase: GXP71_01295, GXP71_02820, GXP71_13185, GXP71_14905.
- Dodecanoyl-[acyl-carrier protein] + Malonyl-[acyl-carrier protein] => 3-Oxotetradecanoyl-[acp]. Dodecanoyl-[acyl-carrier protein] + Malonyl-[acyl-carrier protein] <=> 3-Oxotetradecanoyl-[acp] + CO2 + Acyl-carrier protein (R04726, EC 2.3.1.179). Catalysed by 3-oxoacyl-[acyl-carrier-protein] synthase II: GXP71_08255.
- 3-Oxotetradecanoyl-[acp] => (3R)-3-Hydroxytetradecanoyl-[acyl-carrier protein]. (3R)-3-Hydroxytetradecanoyl-[acyl-carrier protein] + NADP+ <=> 3-Oxotetradecanoyl-[acp] + NADPH + H+ (R04566, EC 1.1.1.100). Catalysed by 3-oxoacyl-[acyl-carrier protein] reductase: GXP71_01295, GXP71_02820, GXP71_13185, GXP71_14905.
- Tetradecanoyl-[acp] + Malonyl-[acyl-carrier protein] => 3-Oxohexadecanoyl-[acp]. Tetradecanoyl-[acp] + Malonyl-[acyl-carrier protein] <=> 3-Oxohexadecanoyl-[acp] + CO2 + Acyl-carrier protein (R04968, EC 2.3.1.179). Catalysed by 3-oxoacyl-[acyl-carrier-protein] synthase II: GXP71_08255.
- 3-Oxohexadecanoyl-[acp] => (3R)-3-Hydroxypalmitoyl-[acyl-carrier protein]. (3R)-3-Hydroxypalmitoyl-[acyl-carrier protein] + NADP+ <=> 3-Oxohexadecanoyl-[acp] + NADPH + H+ (R04543, EC 1.1.1.100). Catalysed by 3-oxoacyl-[acyl-carrier protein] reductase: GXP71_01295, GXP71_02820, GXP71_13185, GXP71_14905.
- (6Z,9Z,12Z,15Z,18Z,21Z)-Tetracosahexaenoyl-CoA => (2E,6Z,9Z,12Z,15Z,18Z,21Z)-Tetracosaheptaenoyl-CoA. (6Z,9Z,12Z,15Z,18Z,21Z)-Tetracosahexaenoyl-CoA + Oxygen <=> (2E,6Z,9Z,12Z,15Z,18Z,21Z)-Tetracosaheptaenoyl-CoA + Hydrogen peroxide (R07934, EC 1.3.3.6). Catalysed by acyl-CoA oxidase: GXP71_13170.
- (6Z,9Z,12Z,15Z,18Z)-Tetracosapentaenoyl-CoA => (2E,6Z,9Z,12Z,15Z,18Z)-Tetracosahexaenoyl-CoA. (6Z,9Z,12Z,15Z,18Z)-Tetracosapentaenoyl-CoA + Oxygen <=> (2E,6Z,9Z,12Z,15Z,18Z)-Tetracosahexaenoyl-CoA + Hydrogen peroxide (R07950, EC 1.3.3.6). Catalysed by acyl-CoA oxidase: GXP71_13170.
- Hexadecanoic acid => Palmitoyl-CoA. ATP + Hexadecanoic acid + CoA <=> AMP + Palmitoyl-CoA + Diphosphate (R01280, EC 6.2.1.3). Catalysed by long-chain-fatty-acid---CoA ligase: GXP71_01020, GXP71_02775, GXP71_04010, GXP71_07735.
- Hexadecanoyl-[acp] => 3-Oxostearoyl-[acp]. Hexadecanoyl-[acp] + Malonyl-[acyl-carrier protein] <=> 3-Oxostearoyl-[acp] + Acyl-carrier protein + CO2 (R07762, EC 2.3.1.179). Catalysed by 3-oxoacyl-[acyl-carrier-protein] synthase II: GXP71_08255.
- 3-Oxostearoyl-[acp] => (3R)-3-Hydroxyoctadecanoyl-[acyl-carrier protein]. 3-Oxostearoyl-[acp] + NADPH + H+ <=> (3R)-3-Hydroxyoctadecanoyl-[acyl-carrier protein] + NADP+ (R07763, EC 1.1.1.100). Catalysed by 3-oxoacyl-[acyl-carrier protein] reductase: GXP71_01295, GXP71_02820, GXP71_13185, GXP71_14905.

Modules complete in this genome
- beta-Oxidation, acyl-CoA synthesis (M00086)
